Vitamin B12 metabolism in Moraxella catarrhalis 12P80B1
Subsystem of AGORA2 Moraxella catarrhalis 12P80B1, a genome-scale metabolic model of Moraxella catarrhalis 12P80B1, version 2.01. It holds 10 reactions and 5 genes.
Reactions are grouped by the subsystem they have in other AGORA2 strains.

- ATP + Cobinamide + H+ <-> Adenosyl cobinamide + triphosphate(5-) in the cytoplasm. Cobinamide adenyltransferase (EC 2.5.1.17), encoded by E9O_02968. MetaNetX MNXR81868.
- Adenosyl cobinamide + ATP -> Adenosyl cobinamide phosphate + ADP + H+ in the cytoplasm. Adenosyl cobinamide kinase (EC 2.7.1.156), no gene assigned. MetaNetX MNXR81559.
- Adenosyl cobinamide phosphate + GTP + H+ -> Adenosine-GDP-cobinamide + Diphosphate in the cytoplasm. Adenosyl cobinamide phosphate guanyltransferase (EC 2.7.1.156), no gene assigned. MetaNetX MNXR356.
- Adenosine-GDP-cobinamide + N1-(alpha-D-ribosyl)-5,6-dimethylbenzimidazole -> Adenosylcobalamin + GMP + H+ in the cytoplasm. Adenosylcobalamin 5-phosphate synthase (EC 3.1.3.73), no gene assigned. MetaNetX MNXR81563.
- 2 S-Adenosyl-L-methionine + Coproporphyrinogen III -> 2 CO2 + 2 5-Deoxyadenosine + 2 L-methionine + Protoporphyrinogen IX in the cytoplasm. Oxygen Independent coproporphyrinogen-III oxidase (EC 1.3.99.22), encoded by E9O_03524. MetaNetX MNXR1273.
- ATP + Cob(I)yrinate a,c diamide + H+ -> Adenosyl cobyrinate diamide + triphosphate(5-) in the cytoplasm. cob(I)yrinic acid a,c-diamide adenosyltransferase (EC 2.5.1.17), encoded by 857577.3.592_29.peg. MetaNetX MNXR82082.
- N1-(5-Phospho-alpha-D-ribosyl)-5,6-dimethylbenzimidazole + H2O -> phosphate + N1-(alpha-D-ribosyl)-5,6-dimethylbenzimidazole in the cytoplasm. alpha-ribazole 5-phosphate phosphatase (EC 3.1.3.-), no gene assigned. MetaNetX MNXR4671.
- 2 S-Adenosyl-L-methionine + Uroporphyrinogen III -> 2 S-Adenosyl-L-homocysteine + dihydrosirohydrochlorin + H+ in the cytoplasm. uroporphyrinogen methyltransferase (EC 2.1.1.107), no gene assigned. MetaNetX MNXR5286.
- dihydrosirohydrochlorin + NAD+ -> H+ + NADH + sirohydrochlorin in the cytoplasm. sirohydrochlorin dehydrogenase (NAD) (EC 1.3.1.76, 2.1.1.107), encoded by 857577.3.1700_1_2.peg or 857577.3.1700_1_2.peg or 857577.3.1701_1_2.peg or 857577.3.1701_1_2.peg. MetaNetX MNXR69898.
- Fe2+ + sirohydrochlorin -> 3 H+ + Siroheme in the cytoplasm. sirohydrochlorin ferrochelatase (EC 2.1.1.107, 1.3.1.76, 4.99.1.4), no gene assigned. MetaNetX MNXR69900.

Genes: E9O_02968, E9O_03524, 857577.3.592_29.peg, 857577.3.1700_1_2.peg, 857577.3.1701_1_2.peg